One subsystem of BiGG (Jingyi-Cai/OptME), a genome-scale metabolic model of an organism or community that the file does not name: 2863 reactions (part 2 of 15).
The model file names no subsystems; reactions are grouped by the subsystem or pathway that their identifiers have in BiGG, VMH, KEGG or MetaCyc, so a group may be only a fragment of its pathway.

- L-Alanine [extracellular space] + L-Isoleucine [cytosol] + Sodium [extracellular space] → L-Alanine [cytosol] + L-Isoleucine [extracellular space] + Sodium [cytosol]. Y+LAT2 Utilized transport, no gene assigned.
- L-Alanine [extracellular space] + H+ [extracellular space] ⇌ L-Alanine [cytosol] + H+ [cytosol]. L alanine reversible transport via proton symport, no gene assigned.
- L-Alanine [extracellular space] + L-Glutamine [cytosol] ⇌ L-Alanine [cytosol] + L-Glutamine [extracellular space]. L-alanine/glutamine reversible exchange, no gene assigned.
- L-Alanine [extracellular space] + Glycine [cytosol] ⇌ L-Alanine [cytosol] + Glycine [extracellular space]. L-alanine/glycine reversible exchange, no gene assigned.
- L-Alanine [extracellular space] + H+ [cytosol] + 2 Sodium [extracellular space] ⇌ L-Alanine [cytosol] + H+ [extracellular space] + 2 Sodium [cytosol]. Alanine transport (Na, H coupled), no gene assigned.
- L-Alanine [cytosol] + L-Asparagine [extracellular space] + Sodium [extracellular space] → L-Alanine [extracellular space] + L-Asparagine [cytosol] + Sodium [cytosol]. L-alanine/L-asparagine Na-dependent exchange (Asn-L in), no gene assigned.
- L-Alanine [extracellular space] + L-Arginine [cytosol] + Sodium [extracellular space] → L-Alanine [cytosol] + L-Arginine [extracellular space] + Sodium [cytosol]. Y+LAT2 Utilized transport, no gene assigned.
- L-Alanine [cytosol] + L-Cysteine [extracellular space] + Sodium [extracellular space] → L-Alanine [extracellular space] + L-Cysteine [cytosol] + Sodium [cytosol]. L-alanine/L-cysteine Na-dependent exchange (Cys-L in), no gene assigned.
- L-Alanine [extracellular space] + Sodium [extracellular space] + Ornithine [cytosol] → L-Alanine [cytosol] + Sodium [cytosol] + Ornithine [extracellular space]. Y+LAT2 Utilized transport, no gene assigned.
- L-Alanine [cytosol] + L-Glutamine [extracellular space] + Sodium [extracellular space] → L-Alanine [extracellular space] + L-Glutamine [cytosol] + Sodium [cytosol]. L-alanine/L-glutamine Na-dependent exchange (Gln-L in), no gene assigned.
- L-Alanine [extracellular space] + L-Histidine [cytosol] + Sodium [extracellular space] → L-Alanine [cytosol] + L-Histidine [extracellular space] + Sodium [cytosol]. Y+LAT2 Utilized transport, no gene assigned.
- L-Alanine [cytosol] + L Cystine [extracellular space] → L-Alanine [extracellular space] + L Cystine [cytosol]. Transport of L-Cystine into the cell in exchange for L-Alanine by b0,+AT transporter at the apical surfaces of the membranes of small intestine and renal cells., no gene assigned.
- L-Alanine [extracellular space] + Sodium [extracellular space] → L-Alanine [cytosol] + Sodium [cytosol]. Alanine-Sodium symporter, no gene assigned.
- L-Alanine [cytosol] + Ornithine [extracellular space] → L-Alanine [extracellular space] + Ornithine [cytosol]. Transport of L-Ornithine into the cell in exchange for L-Alanine by b0,+AT transporter at the apical surfaces of the membranes of small intestine and renal cells., no gene assigned.
- L-Alanine [extracellular space] + L-Asparagine [cytosol] + Sodium [extracellular space] → L-Alanine [cytosol] + L-Asparagine [extracellular space] + Sodium [cytosol]. L-alanine/L-asparagine Na-dependent exchange (Ala-L in), no gene assigned.
- L-Alanine [extracellular space] + L-Serine [cytosol] ⇌ L-Alanine [cytosol] + L-Serine [extracellular space]. Amino Acid-Polyamine-Organocation (APC) TCDB:2.A.3.8.1, no gene assigned.
- L-Alanine [extracellular space] + L-Phenylalanine [cytosol] ⇌ L-Alanine [cytosol] + L-Phenylalanine [extracellular space]. Amino Acid-Polyamine-Organocation (APC) TCDB:2.A.3.8.1, no gene assigned.
- L-Alanine [extracellular space] + L-Tyrosine [cytosol] ⇌ L-Alanine [cytosol] + L-Tyrosine [extracellular space]. Amino Acid-Polyamine-Organocation (APC) TCDB:2.A.3.8.1, no gene assigned.
- L-Alanine [extracellular space] + L-Cysteine [cytosol] ⇌ L-Alanine [cytosol] + L-Cysteine [extracellular space]. Amino Acid-Polyamine-Organocation (APC) TCDB:2.A.3.8.1, no gene assigned.
- L-Alanine [extracellular space] + L-Leucine [cytosol] ⇌ L-Alanine [cytosol] + L-Leucine [extracellular space]. Amino Acid-Polyamine-Organocation (APC) TCDB:2.A.3.8.1, no gene assigned.
- L-Alanine [extracellular space] + L-Asparagine [cytosol] ⇌ L-Alanine [cytosol] + L-Asparagine [extracellular space]. Amino Acid-Polyamine-Organocation (APC) TCDB:2.A.3.8.1, no gene assigned.
- L-Alanine [extracellular space] + L-Valine [cytosol] ⇌ L-Alanine [cytosol] + L-Valine [extracellular space]. Amino Acid-Polyamine-Organocation (APC) TCDB:2.A.3.8.1, no gene assigned.
- L-Alanine [extracellular space] + L-Threonine [cytosol] ⇌ L-Alanine [cytosol] + L-Threonine [extracellular space]. Amino Acid-Polyamine-Organocation (APC) TCDB:2.A.3.8.1, no gene assigned.
- L-Alanine [extracellular space] + L-Isoleucine [cytosol] ⇌ L-Alanine [cytosol] + L-Isoleucine [extracellular space]. Amino Acid-Polyamine-Organocation (APC) TCDB:2.A.3.8.1, no gene assigned.
- L-Alanine [cytosol] + Glycine [extracellular space] + Sodium [extracellular space] → L-Alanine [extracellular space] + Glycine [cytosol] + Sodium [cytosol]. Y+LAT2 Utilized transport, no gene assigned.
- L-Alanine [extracellular space] + L-Cysteine [cytosol] + Sodium [extracellular space] → L-Alanine [cytosol] + L-Cysteine [extracellular space] + Sodium [cytosol]. L-alanine/L-cysteine Na-dependent exchange (Ala-L in), no gene assigned.
- L-Alanine [cytosol] + Sodium [extracellular space] + L-Phenylalanine [extracellular space] → L-Alanine [extracellular space] + Sodium [cytosol] + L-Phenylalanine [cytosol]. Y+LAT2 Utilized transport, no gene assigned.
- L-Alanine [extracellular space] + Sodium [extracellular space] + L-Serine [cytosol] → L-Alanine [cytosol] + Sodium [cytosol] + L-Serine [extracellular space]. L-alanine/L-serine Na-dependent exchange (Ala-L in), no gene assigned.
- L-Alanine [cytosol] + L-Isoleucine [extracellular space] + Sodium [extracellular space] → L-Alanine [extracellular space] + L-Isoleucine [cytosol] + Sodium [cytosol]. Y+LAT2 Utilized transport, no gene assigned.
- L-Alanine [extracellular space] + Glycine [cytosol] + Sodium [extracellular space] → L-Alanine [cytosol] + Glycine [extracellular space] + Sodium [cytosol]. Y+LAT2 Utilized transport, no gene assigned.
- L-Alanine [cytosol] + L-Arginine [extracellular space] → L-Alanine [extracellular space] + L-Arginine [cytosol]. Amino Acid-Polyamine-Organocation (APC) TCDB:2.A.3.8.15, no gene assigned.
- L-Alanine [extracellular space] + L-Methionine [cytosol] + Sodium [extracellular space] → L-Alanine [cytosol] + L-Methionine [extracellular space] + Sodium [cytosol]. Y+LAT2 Utilized transport, no gene assigned.
- L-Alanine [cytosol] + L-Histidine [extracellular space] → L-Alanine [extracellular space] + L-Histidine [cytosol]. Amino Acid-Polyamine-Organocation (APC) TCDB:2.A.3.8.15, no gene assigned.
- L-Alanine [extracellular space] + Sodium [extracellular space] + L-Tyrosine [cytosol] → L-Alanine [cytosol] + Sodium [cytosol] + L-Tyrosine [extracellular space]. Y+LAT2 Utilized transport, no gene assigned.
- L-Alanine [cytosol] + L-Citrulline [extracellular space] → L-Alanine [extracellular space] + L-Citrulline [cytosol]. Amino Acid-Polyamine-Organocation (APC) TCDB:2.A.3.8.15, no gene assigned.
- L-Alanine [extracellular space] + L-Leucine [cytosol] + Sodium [extracellular space] → L-Alanine [cytosol] + L-Leucine [extracellular space] + Sodium [cytosol]. Y+LAT2 Utilized transport, no gene assigned.
- L-Alanine [extracellular space] ⇌ L-Alanine [cytosol]. Transport of Alanine via Pat4, no gene assigned.
- L-Leucine [extracellular space] + Sodium [extracellular space] → L-Leucine [cytosol] + Sodium [cytosol]. L-leucine transport in via sodium symport, no gene assigned.
- L-Leucine [extracellular space] ⇌ L-Leucine [cytosol]. L-leucine transport via diffusion, no gene assigned.
- 3,4-Dihydroxy-L-phenylalanine [extracellular space] + L-Leucine [cytosol] → 3,4-Dihydroxy-L-phenylalanine [cytosol] + L-Leucine [extracellular space]. Transport of 3,4-Dihydroxy-L-phenylalanine by LAT1 in association with 4F2hc, across the apical surface of the memebranes., no gene assigned.
- 3,4-Dihydroxy-L-phenylalanine [extracellular space] ⇌ 3,4-Dihydroxy-L-phenylalanine [cytosol]. 3,4-Dihydroxy-L-phenylalanine transport, no gene assigned.
- L-Leucine [extracellular space] + L-Phenylalanine [cytosol] ⇌ L-Leucine [cytosol] + L-Phenylalanine [extracellular space]. Transport of L-Leucine into the cell and efflux of L-Phenylalanine out of the cell by LAT2 on the basolateral surfaces of kidney and intestine and Amino Acid-Polyamine-Organocation (APC) TCDB:2.A.3.8.1, no gene assigned.
- L Cystine [extracellular space] + L-Leucine [cytosol] → L Cystine [cytosol] + L-Leucine [extracellular space]. Transport of L-Cystine into the cell in exchange for L-Leucine by b0,+AT transporter at the apical surfaces of the membranes of small intestine and renal cells., no gene assigned.
- Glycine [extracellular space] + L-Leucine [cytosol] ⇌ Glycine [cytosol] + L-Leucine [extracellular space]. Amino Acid-Polyamine-Organocation (APC) TCDB:2.A.3.8.1, no gene assigned.
- Glycine [extracellular space] + H+ [extracellular space] ⇌ Glycine [cytosol] + H+ [cytosol]. Glycine reversible transport via proton symport, no gene assigned.
- D-Alanine [extracellular space] + Glycine [cytosol] ⇌ D-Alanine [cytosol] + Glycine [extracellular space]. D-alanine/glycine reversible exchange, no gene assigned.
- D-Alanine [cytosol] → D-Alanine [extracellular space]. Exit of D-alanine from the enterocytes, no gene assigned.
- D-Alanine [extracellular space] + L-Glutamine [cytosol] ⇌ D-Alanine [cytosol] + L-Glutamine [extracellular space]. L-alanine/glutamine reversible exchange, no gene assigned.
- L-Cysteine [cytosol] + L-Glutamine [extracellular space] + Sodium [extracellular space] → L-Cysteine [extracellular space] + L-Glutamine [cytosol] + Sodium [cytosol]. L-cysteine/L-glutamine Na-dependent exchange (Gln-L in), no gene assigned.
- L-Asparagine [cytosol] + L-Cysteine [extracellular space] + Sodium [extracellular space] → L-Asparagine [extracellular space] + L-Cysteine [cytosol] + Sodium [cytosol]. L-cysteine/L-asparagine Na-dependent exchange (Cys-L in), no gene assigned.
- L-Asparagine [extracellular space] + Sodium [extracellular space] + L-Serine [cytosol] → L-Asparagine [cytosol] + Sodium [cytosol] + L-Serine [extracellular space]. L-serine/L-asparagine Na-dependent exchange (Asn-L in), no gene assigned.
- L-Asparagine [extracellular space] + H+ [cytosol] + 2 Sodium [extracellular space] ⇌ L-Asparagine [cytosol] + H+ [extracellular space] + 2 Sodium [cytosol]. Asparagine transport (Na, H coupled), no gene assigned.
- L-Asparagine [cytosol] + Sodium [extracellular space] + L-Threonine [extracellular space] → L-Asparagine [extracellular space] + Sodium [cytosol] + L-Threonine [cytosol]. L-threonine/L-asparagine Na-dependent exchange (Thr-L in), no gene assigned.
- L-Asparagine [extracellular space] + Sodium [extracellular space] → L-Asparagine [cytosol] + Sodium [cytosol]. L-asparagine transport in via sodium symport, no gene assigned.
- L-Asparagine [extracellular space] + L-Phenylalanine [cytosol] ⇌ L-Asparagine [cytosol] + L-Phenylalanine [extracellular space]. Transport of L-Asparagine into the cell and efflux of L-Phenylalanine out of the cell by LAT2 on the basolateral surfaces of kidney and intestine and Amino Acid-Polyamine-Organocation (APC) TCDB:2.A.3.8.1, no gene assigned.
- L-Asparagine [cytosol] + Glycine [extracellular space] ⇌ L-Asparagine [extracellular space] + Glycine [cytosol]. Amino Acid-Polyamine-Organocation (APC) TCDB:2.A.3.8.1, no gene assigned.
- L-Asparagine [cytosol] + L-Methionine [extracellular space] ⇌ L-Asparagine [extracellular space] + L-Methionine [cytosol]. Amino Acid-Polyamine-Organocation (APC) TCDB:2.A.3.8.1, no gene assigned.
- L-Asparagine [cytosol] + L-Tyrosine [extracellular space] ⇌ L-Asparagine [extracellular space] + L-Tyrosine [cytosol]. Amino Acid-Polyamine-Organocation (APC) TCDB:2.A.3.8.1, no gene assigned.
- L-Asparagine [extracellular space] + L-Valine [cytosol] ⇌ L-Asparagine [cytosol] + L-Valine [extracellular space]. Amino Acid-Polyamine-Organocation (APC) TCDB:2.A.3.8.1, no gene assigned.
- L-Asparagine [extracellular space] + L-Isoleucine [cytosol] ⇌ L-Asparagine [cytosol] + L-Isoleucine [extracellular space]. Amino Acid-Polyamine-Organocation (APC) TCDB:2.A.3.8.1, no gene assigned.
- L-Asparagine [cytosol] + Glycine [extracellular space] + Sodium [extracellular space] → L-Asparagine [extracellular space] + Glycine [cytosol] + Sodium [cytosol]. Y+LAT2 Utilized transport, no gene assigned.
- L-Asparagine [extracellular space] + Glycine [cytosol] + Sodium [extracellular space] → L-Asparagine [cytosol] + Glycine [extracellular space] + Sodium [cytosol]. Y+LAT2 Utilized transport, no gene assigned.
- L-Asparagine [cytosol] + L-Methionine [extracellular space] + Sodium [extracellular space] → L-Asparagine [extracellular space] + L-Methionine [cytosol] + Sodium [cytosol]. Y+LAT2 Utilized transport, no gene assigned.
- L-Asparagine [extracellular space] + L-Methionine [cytosol] + Sodium [extracellular space] → L-Asparagine [cytosol] + L-Methionine [extracellular space] + Sodium [cytosol]. Y+LAT2 Utilized transport, no gene assigned.
- L-Asparagine [cytosol] + Sodium [extracellular space] + L-Valine [extracellular space] → L-Asparagine [extracellular space] + Sodium [cytosol] + L-Valine [cytosol]. Y+LAT2 Utilized transport, no gene assigned.
- L-Asparagine [extracellular space] + Sodium [extracellular space] + L-Tryptophan [cytosol] → L-Asparagine [cytosol] + Sodium [cytosol] + L-Tryptophan [extracellular space]. Y+LAT2 Utilized transport, no gene assigned.
- L-Asparagine [cytosol] + L-Isoleucine [extracellular space] + Sodium [extracellular space] → L-Asparagine [extracellular space] + L-Isoleucine [cytosol] + Sodium [cytosol]. Y+LAT2 Utilized transport, no gene assigned.
- L-Asparagine [extracellular space] + Sodium [extracellular space] + L-Phenylalanine [cytosol] → L-Asparagine [cytosol] + Sodium [cytosol] + L-Phenylalanine [extracellular space]. Y+LAT2 Utilized transport, no gene assigned.
- L-Asparagine [cytosol] + L-Lysine [extracellular space] → L-Asparagine [extracellular space] + L-Lysine [cytosol]. Amino Acid-Polyamine-Organocation (APC) TCDB:2.A.3.8.15, no gene assigned.
- L-Asparagine [extracellular space] + L-Homoserine [cytosol] + Sodium [extracellular space] → L-Asparagine [cytosol] + L-Homoserine [extracellular space] + Sodium [cytosol]. Y+LAT2 Utilized transport, no gene assigned.
- L-Asparagine [cytosol] + L-Histidine [extracellular space] → L-Asparagine [extracellular space] + L-Histidine [cytosol]. Amino Acid-Polyamine-Organocation (APC) TCDB:2.A.3.8.15, no gene assigned.
- L-Asparagine [extracellular space] + L-Isoleucine [cytosol] + Sodium [extracellular space] → L-Asparagine [cytosol] + L-Isoleucine [extracellular space] + Sodium [cytosol]. Y+LAT2 Utilized transport, no gene assigned.
- L-Asparagine [cytosol] + L-Citrulline [extracellular space] → L-Asparagine [extracellular space] + L-Citrulline [cytosol]. Amino Acid-Polyamine-Organocation (APC) TCDB:2.A.3.8.15, no gene assigned.
- L-Asparagine [extracellular space] + L-Lysine [cytosol] + Sodium [extracellular space] → L-Asparagine [cytosol] + L-Lysine [extracellular space] + Sodium [cytosol]. Y+LAT2 Utilized transport, no gene assigned.
- L-Asparagine [cytosol] + L-Glutamine [extracellular space] + Sodium [extracellular space] → L-Asparagine [extracellular space] + L-Glutamine [cytosol] + Sodium [cytosol]. L-glutamine/L-asparagine Na-dependent exchange (Gln-L in), no gene assigned.
- L-Asparagine [extracellular space] + Sodium [extracellular space] + Ornithine [cytosol] → L-Asparagine [cytosol] + Sodium [cytosol] + Ornithine [extracellular space]. Y+LAT2 Utilized transport, no gene assigned.
- L-Asparagine [cytosol] + Sodium [extracellular space] + L-Serine [extracellular space] → L-Asparagine [extracellular space] + Sodium [cytosol] + L-Serine [cytosol]. L-serine/L-asparagine Na-dependent exchange (Ser-L in), no gene assigned.
- L-Asparagine [extracellular space] + Chloride [extracellular space] + Sodium [extracellular space] → L-Asparagine [cytosol] + Chloride [cytosol] + Sodium [cytosol]. Asparagine Transport by B0At3, no gene assigned.
- L-Asparagine [cytosol] + L-Glutamine [extracellular space] ⇌ L-Asparagine [extracellular space] + L-Glutamine [cytosol]. Amino Acid-Polyamine-Organocation (APC) TCDB:2.A.3.8.1, no gene assigned.
- L-Asparagine [extracellular space] + L-Cysteine [cytosol] + Sodium [extracellular space] → L-Asparagine [cytosol] + L-Cysteine [extracellular space] + Sodium [cytosol]. L-cysteine/L-asparagine Na-dependent exchange (Asn-L in), no gene assigned.
- L-Asparagine [cytosol] + L-Serine [extracellular space] ⇌ L-Asparagine [extracellular space] + L-Serine [cytosol]. Amino Acid-Polyamine-Organocation (APC) TCDB:2.A.3.8.1, no gene assigned.
- L-Asparagine [extracellular space] + L-Glutamine [cytosol] + Sodium [extracellular space] → L-Asparagine [cytosol] + L-Glutamine [extracellular space] + Sodium [cytosol]. L-glutamine/L-asparagine Na-dependent exchange (Asn-L in), no gene assigned.
- L-Asparagine [cytosol] + L-Tryptophan [extracellular space] ⇌ L-Asparagine [extracellular space] + L-Tryptophan [cytosol]. Amino Acid-Polyamine-Organocation (APC) TCDB:2.A.3.8.1, no gene assigned.
- L-Asparagine [extracellular space] + Sodium [extracellular space] + L-Threonine [cytosol] → L-Asparagine [cytosol] + Sodium [cytosol] + L-Threonine [extracellular space]. L-threonine/L-asparagine Na-dependent exchange (Asn-L in), no gene assigned.
- L-Asparagine [cytosol] + L-Cysteine [extracellular space] ⇌ L-Asparagine [extracellular space] + L-Cysteine [cytosol]. Amino Acid-Polyamine-Organocation (APC) TCDB:2.A.3.8.1, no gene assigned.
- L-Asparagine [extracellular space] + Chloride [extracellular space] + 2 Sodium [extracellular space] → L-Asparagine [cytosol] + Chloride [cytosol] + 2 Sodium [cytosol]. Transport of L-Asparagine into the intestinal cells by ATB0 transporter, no gene assigned.
- L-Asparagine [cytosol] + L-Leucine [extracellular space] ⇌ L-Asparagine [extracellular space] + L-Leucine [cytosol]. Amino Acid-Polyamine-Organocation (APC) TCDB:2.A.3.8.1, no gene assigned.
- L-Asparagine [cytosol] + L-Proline [extracellular space] ⇌ L-Asparagine [extracellular space] + L-Proline [cytosol]. Amino Acid-Polyamine-Organocation (APC) TCDB:2.A.3.8.1, no gene assigned.
- L-Asparagine [extracellular space] + L-Threonine [cytosol] ⇌ L-Asparagine [cytosol] + L-Threonine [extracellular space]. Amino Acid-Polyamine-Organocation (APC) TCDB:2.A.3.8.1, no gene assigned.
- L-Asparagine [extracellular space] + L-Homoserine [cytosol] ⇌ L-Asparagine [cytosol] + L-Homoserine [extracellular space]. Amino Acid-Polyamine-Organocation (APC) TCDB:2.A.3.8.1, no gene assigned.
- L-Asparagine [cytosol] + Sodium [extracellular space] + L-Tryptophan [extracellular space] → L-Asparagine [extracellular space] + Sodium [cytosol] + L-Tryptophan [cytosol]. Y+LAT2 Utilized transport, no gene assigned.
- L-Asparagine [extracellular space] + Sodium [extracellular space] + L-Tyrosine [cytosol] → L-Asparagine [cytosol] + Sodium [cytosol] + L-Tyrosine [extracellular space]. Y+LAT2 Utilized transport, no gene assigned.
- L-Asparagine [cytosol] + Sodium [extracellular space] + L-Phenylalanine [extracellular space] → L-Asparagine [extracellular space] + Sodium [cytosol] + L-Phenylalanine [cytosol]. Y+LAT2 Utilized transport, no gene assigned.
- L-Asparagine [extracellular space] + L-Leucine [cytosol] + Sodium [extracellular space] → L-Asparagine [cytosol] + L-Leucine [extracellular space] + Sodium [cytosol]. Y+LAT2 Utilized transport, no gene assigned.
- L-Asparagine [cytosol] + Sodium [extracellular space] + L-Tyrosine [extracellular space] → L-Asparagine [extracellular space] + Sodium [cytosol] + L-Tyrosine [cytosol]. Y+LAT2 Utilized transport, no gene assigned.
- L-Asparagine [extracellular space] + Sodium [extracellular space] + L-Proline [cytosol] → L-Asparagine [cytosol] + Sodium [cytosol] + L-Proline [extracellular space]. Y+LAT2 Utilized transport, no gene assigned.
- L-Asparagine [cytosol] + L-Leucine [extracellular space] + Sodium [extracellular space] → L-Asparagine [extracellular space] + L-Leucine [cytosol] + Sodium [cytosol]. Y+LAT2 Utilized transport, no gene assigned.
- L-Asparagine [extracellular space] + Sodium [extracellular space] + L-Valine [cytosol] → L-Asparagine [cytosol] + Sodium [cytosol] + L-Valine [extracellular space]. Y+LAT2 Utilized transport, no gene assigned.
- L-Asparagine [cytosol] + Sodium [extracellular space] + L-Proline [extracellular space] → L-Asparagine [extracellular space] + Sodium [cytosol] + L-Proline [cytosol]. Y+LAT2 Utilized transport, no gene assigned.
- L-Arginine [cytosol] + L-Asparagine [extracellular space] + Sodium [extracellular space] → L-Arginine [extracellular space] + L-Asparagine [cytosol] + Sodium [cytosol]. Y+LAT2 Utilized transport, no gene assigned.
- L-Arginine [extracellular space] ⇌ L-Arginine [cytosol]. ARGtiDF, no gene assigned.
- L-Arginine [cytosol] + H+ [extracellular space] + L-Histidine [extracellular space] → L-Arginine [extracellular space] + H+ [cytosol] + L-Histidine [cytosol]. Transport of Histidine by y+LAT1 or y+LAT2 with co-transporter of h in small intestine and kidney, no gene assigned.
- L-Arginine [extracellular space] + Chloride [extracellular space] + 2 Sodium [extracellular space] → L-Arginine [cytosol] + Chloride [cytosol] + 2 Sodium [cytosol]. Transport of L-Arginine into the intestinal cells by ATB0 transporter, no gene assigned.
- L-Arginine [cytosol] + H+ [extracellular space] + L-Phenylalanine [extracellular space] → L-Arginine [extracellular space] + H+ [cytosol] + L-Phenylalanine [cytosol]. Transport of Phenylalanine by y+LAT1 or y+LAT2 with co-transporter of h in small intestine and kidney, no gene assigned.
- L-Arginine [extracellular space] + L-Histidine [cytosol] ⇌ L-Arginine [cytosol] + L-Histidine [extracellular space]. Y+LAT2 Utilized transport, no gene assigned.
- L-Arginine [extracellular space] + L-Citrulline [cytosol] ⇌ L-Arginine [cytosol] + L-Citrulline [extracellular space]. Y+LAT2 Utilized transport, no gene assigned.
- L-Arginine [cytosol] + Sodium [extracellular space] + L-Serine [extracellular space] → L-Arginine [extracellular space] + Sodium [cytosol] + L-Serine [cytosol]. Y+LAT2 Utilized transport, no gene assigned.
- L-Arginine [extracellular space] + Glycine [cytosol] → L-Arginine [cytosol] + Glycine [extracellular space]. Amino Acid-Polyamine-Organocation (APC) TCDB:2.A.3.8.15, no gene assigned.
- L-Arginine [cytosol] + L-Methionine [extracellular space] + Sodium [extracellular space] → L-Arginine [extracellular space] + L-Methionine [cytosol] + Sodium [cytosol]. Y+LAT2 Utilized transport, no gene assigned.
- L-Arginine [extracellular space] + L-Serine [cytosol] → L-Arginine [cytosol] + L-Serine [extracellular space]. Amino Acid-Polyamine-Organocation (APC) TCDB:2.A.3.8.15, no gene assigned.
- L-Arginine [cytosol] + Sodium [extracellular space] + L-Tyrosine [extracellular space] → L-Arginine [extracellular space] + Sodium [cytosol] + L-Tyrosine [cytosol]. Y+LAT2 Utilized transport, no gene assigned.
- L-Arginine [extracellular space] + L-Tyrosine [cytosol] → L-Arginine [cytosol] + L-Tyrosine [extracellular space]. Amino Acid-Polyamine-Organocation (APC) TCDB:2.A.3.8.15, no gene assigned.
- L-Arginine [cytosol] + Sodium [extracellular space] + L-Proline [extracellular space] → L-Arginine [extracellular space] + Sodium [cytosol] + L-Proline [cytosol]. Y+LAT2 Utilized transport, no gene assigned.
- L-Arginine [extracellular space] + L-Leucine [cytosol] → L-Arginine [cytosol] + L-Leucine [extracellular space]. Amino Acid-Polyamine-Organocation (APC) TCDB:2.A.3.8.15, no gene assigned.
- L-Arginine [cytosol] + Sodium [extracellular space] + L-Threonine [extracellular space] → L-Arginine [extracellular space] + Sodium [cytosol] + L-Threonine [cytosol]. Y+LAT2 Utilized transport, no gene assigned.
- L-Arginine [extracellular space] + L-Proline [cytosol] → L-Arginine [cytosol] + L-Proline [extracellular space]. Amino Acid-Polyamine-Organocation (APC) TCDB:2.A.3.8.15, no gene assigned.
- L-Arginine [cytosol] + L-Isoleucine [extracellular space] + Sodium [extracellular space] → L-Arginine [extracellular space] + L-Isoleucine [cytosol] + Sodium [cytosol]. Y+LAT2 Utilized transport, no gene assigned.
- L-Arginine [extracellular space] + L-Valine [cytosol] → L-Arginine [cytosol] + L-Valine [extracellular space]. Amino Acid-Polyamine-Organocation (APC) TCDB:2.A.3.8.15, no gene assigned.
- L-Arginine [extracellular space] + H+ [extracellular space] ⇌ L-Arginine [cytosol] + H+ [cytosol]. L arganine reversible transport via proton symport, no gene assigned.
- L-Arginine [cytosol] + L-Glutamine [extracellular space] + H+ [extracellular space] → L-Arginine [extracellular space] + L-Glutamine [cytosol] + H+ [cytosol]. Transport of Glutamine by y+LAT1 or y+LAT2 with co-transporter of h in small intestine and kidney, no gene assigned.
- L-Arginine [extracellular space] + L-Threonine [cytosol] → L-Arginine [cytosol] + L-Threonine [extracellular space]. Amino Acid-Polyamine-Organocation (APC) TCDB:2.A.3.8.15, no gene assigned.
- L-Arginine [cytosol] + L-Histidine [extracellular space] + Sodium [extracellular space] → L-Arginine [extracellular space] + L-Histidine [cytosol] + Sodium [cytosol]. Transport of L-Histidine by y+LAT1 or y+LAT2 transporters in small intestine and kidney, no gene assigned.
- L-Arginine [extracellular space] + L-Isoleucine [cytosol] → L-Arginine [cytosol] + L-Isoleucine [extracellular space]. Amino Acid-Polyamine-Organocation (APC) TCDB:2.A.3.8.15, no gene assigned.
- L-Arginine [cytosol] + H+ [extracellular space] + L-Leucine [extracellular space] → L-Arginine [extracellular space] + H+ [cytosol] + L-Leucine [cytosol]. Transport of Leucine by y+LAT1 or y+LAT2 with co-transporter of h in small intestine and kidney, no gene assigned.
- L-Arginine [extracellular space] + Putrescine [cytosol] → L-Arginine [cytosol] + Putrescine [extracellular space]. Putrescine Export via Putrescine/Arginine Exchanger, no gene assigned.
- L-Arginine [cytosol] + H+ [extracellular space] + L-Methionine [extracellular space] → L-Arginine [extracellular space] + H+ [cytosol] + L-Methionine [cytosol]. Transport of Methionine by y+LAT1 or y+LAT2 with co-transporter of h in small intestine and kidney, no gene assigned.
- L-Arginine [extracellular space] + L-Lysine [cytosol] → L-Arginine [cytosol] + L-Lysine [extracellular space]. Arginine/Lysine exchanger (Arg in), no gene assigned.
- L-Arginine [cytosol] + Glycine [extracellular space] + Sodium [extracellular space] → L-Arginine [extracellular space] + Glycine [cytosol] + Sodium [cytosol]. Y+LAT2 Utilized transport, no gene assigned.
- L-Arginine [extracellular space] + Sodium [extracellular space] → L-Arginine [cytosol] + Sodium [cytosol]. L-arginine transport in via sodium symport, no gene assigned.
- L-Arginine [cytosol] + L-Glutamine [extracellular space] + Sodium [extracellular space] → L-Arginine [extracellular space] + L-Glutamine [cytosol] + Sodium [cytosol]. Y+LAT2 Utilized transport, no gene assigned.
- L-Arginine [extracellular space] + L-Glutamine [cytosol] → L-Arginine [cytosol] + L-Glutamine [extracellular space]. Amino Acid-Polyamine-Organocation (APC) TCDB:2.A.3.8.15, no gene assigned.
- L-Arginine [cytosol] + Sodium [extracellular space] + L-Tryptophan [extracellular space] → L-Arginine [extracellular space] + Sodium [cytosol] + L-Tryptophan [cytosol]. Y+LAT2 Utilized transport, no gene assigned.
- L-Arginine [extracellular space] + L-Methionine [cytosol] → L-Arginine [cytosol] + L-Methionine [extracellular space]. Amino Acid-Polyamine-Organocation (APC) TCDB:2.A.3.8.15, no gene assigned.
- L-Arginine [cytosol] + Sodium [extracellular space] + L-Phenylalanine [extracellular space] → L-Arginine [extracellular space] + Sodium [cytosol] + L-Phenylalanine [cytosol]. Y+LAT2 Utilized transport, no gene assigned.
- L-Arginine [extracellular space] + L-Tryptophan [cytosol] → L-Arginine [cytosol] + L-Tryptophan [extracellular space]. Amino Acid-Polyamine-Organocation (APC) TCDB:2.A.3.8.15, no gene assigned.
- L-Arginine [cytosol] + L-Cysteine [extracellular space] + Sodium [extracellular space] → L-Arginine [extracellular space] + L-Cysteine [cytosol] + Sodium [cytosol]. Y+LAT2 Utilized transport, no gene assigned.
- L-Arginine [extracellular space] + L-Phenylalanine [cytosol] → L-Arginine [cytosol] + L-Phenylalanine [extracellular space]. Amino Acid-Polyamine-Organocation (APC) TCDB:2.A.3.8.15, no gene assigned.
- L-Arginine [cytosol] + L-Leucine [extracellular space] + Sodium [extracellular space] → L-Arginine [extracellular space] + L-Leucine [cytosol] + Sodium [cytosol]. Y+LAT2 Utilized transport, no gene assigned.
- L-Arginine [extracellular space] + L-Cysteine [cytosol] → L-Arginine [cytosol] + L-Cysteine [extracellular space]. Amino Acid-Polyamine-Organocation (APC) TCDB:2.A.3.8.15, no gene assigned.
- L-Arginine [cytosol] + Sodium [extracellular space] + L-Valine [extracellular space] → L-Arginine [extracellular space] + Sodium [cytosol] + L-Valine [cytosol]. Y+LAT2 Utilized transport, no gene assigned.
- L-Arginine [extracellular space] + L-Asparagine [cytosol] → L-Arginine [cytosol] + L-Asparagine [extracellular space]. Amino Acid-Polyamine-Organocation (APC) TCDB:2.A.3.8.15, no gene assigned.
- L-Arginine [cytosol] + L-Homoserine [extracellular space] + Sodium [extracellular space] → L-Arginine [extracellular space] + L-Homoserine [cytosol] + Sodium [cytosol]. Y+LAT2 Utilized transport, no gene assigned.
- L-Arginine [extracellular space] + L-Homoserine [cytosol] → L-Arginine [cytosol] + L-Homoserine [extracellular space]. Amino Acid-Polyamine-Organocation (APC) TCDB:2.A.3.8.15, no gene assigned.
- Glycine [extracellular space] + L-Homoserine [cytosol] ⇌ Glycine [cytosol] + L-Homoserine [extracellular space]. Amino Acid-Polyamine-Organocation (APC) TCDB:2.A.3.8.1, no gene assigned.
- ATP [cytosol] + 3 Glycine [cytosol] + H2O [cytosol] → ADP [cytosol] + 3 Glycine [extracellular space] + H+ [cytosol] + Phosphate [cytosol]. Glycine secretion via secretory vesicle (ATP driven), no gene assigned.
- Glycine [cytosol] + D-Serine [extracellular space] ⇌ Glycine [extracellular space] + D-Serine [cytosol]. D-Serine/Glycine reversible exchange, no gene assigned.
- Glycine [cytosol] + L-Serine [extracellular space] ⇌ Glycine [extracellular space] + L-Serine [cytosol]. L-Serine/Glycine reversible exchange, no gene assigned.
- Glycine [extracellular space] + L-Methionine [cytosol] ⇌ Glycine [cytosol] + L-Methionine [extracellular space]. Amino Acid-Polyamine-Organocation (APC) TCDB:2.A.3.8.1, no gene assigned.
- Glycine [extracellular space] + L-Tryptophan [cytosol] ⇌ Glycine [cytosol] + L-Tryptophan [extracellular space]. Amino Acid-Polyamine-Organocation (APC) TCDB:2.A.3.8.1, no gene assigned.
- Glycine [extracellular space] + L-Phenylalanine [cytosol] ⇌ Glycine [cytosol] + L-Phenylalanine [extracellular space]. Amino Acid-Polyamine-Organocation (APC) TCDB:2.A.3.8.1, no gene assigned.
- Glycine [extracellular space] + L-Isoleucine [cytosol] ⇌ Glycine [cytosol] + L-Isoleucine [extracellular space]. Amino Acid-Polyamine-Organocation (APC) TCDB:2.A.3.8.1, no gene assigned.
- L-Glutamine [extracellular space] + Glycine [cytosol] + Sodium [extracellular space] → L-Glutamine [cytosol] + Glycine [extracellular space] + Sodium [cytosol]. Y+LAT2 Utilized transport, no gene assigned.
- L-Glutamine [extracellular space] + H+ [cytosol] + 2 Sodium [extracellular space] ⇌ L-Glutamine [cytosol] + H+ [extracellular space] + 2 Sodium [cytosol]. Glutamine transport (Na, H coupled), no gene assigned.
- L-Glutamine [cytosol] + D-Serine [extracellular space] ⇌ L-Glutamine [extracellular space] + D-Serine [cytosol]. D-Serine/Glutamine reversible exchange, no gene assigned.
- L-Glutamine [cytosol] + L-Threonine [extracellular space] ⇌ L-Glutamine [extracellular space] + L-Threonine [cytosol]. L-threonine/glycine reversible exchange, no gene assigned.
- L-Glutamine [extracellular space] + L-Methionine [cytosol] ⇌ L-Glutamine [cytosol] + L-Methionine [extracellular space]. Amino Acid-Polyamine-Organocation (APC) TCDB:2.A.3.8.1, no gene assigned.
- L-Glutamine [cytosol] + Sodium [extracellular space] + L-Serine [extracellular space] → L-Glutamine [extracellular space] + Sodium [cytosol] + L-Serine [cytosol]. L-serine/L-glutamine Na-dependent exchange (Ser-L in), no gene assigned.
- L-Glutamine [extracellular space] + L-Tryptophan [cytosol] ⇌ L-Glutamine [cytosol] + L-Tryptophan [extracellular space]. Amino Acid-Polyamine-Organocation (APC) TCDB:2.A.3.8.1, no gene assigned.
- L-Glutamine [extracellular space] + L-Phenylalanine [cytosol] ⇌ L-Glutamine [cytosol] + L-Phenylalanine [extracellular space]. Amino Acid-Polyamine-Organocation (APC) TCDB:2.A.3.8.1, no gene assigned.
- L-Glutamine [extracellular space] + L-Leucine [cytosol] ⇌ L-Glutamine [cytosol] + L-Leucine [extracellular space]. Amino Acid-Polyamine-Organocation (APC) TCDB:2.A.3.8.1, no gene assigned.
- L-Glutamine [extracellular space] + L-Homoserine [cytosol] ⇌ L-Glutamine [cytosol] + L-Homoserine [extracellular space]. Amino Acid-Polyamine-Organocation (APC) TCDB:2.A.3.8.1, no gene assigned.
- L-Glutamine [extracellular space] + L-Isoleucine [cytosol] ⇌ L-Glutamine [cytosol] + L-Isoleucine [extracellular space]. Amino Acid-Polyamine-Organocation (APC) TCDB:2.A.3.8.1, no gene assigned.
- L-Glutamine [cytosol] + Glycine [extracellular space] + Sodium [extracellular space] → L-Glutamine [extracellular space] + Glycine [cytosol] + Sodium [cytosol]. Y+LAT2 Utilized transport, no gene assigned.
- L-Glutamine [extracellular space] + L-Methionine [cytosol] + Sodium [extracellular space] → L-Glutamine [cytosol] + L-Methionine [extracellular space] + Sodium [cytosol]. Y+LAT2 Utilized transport, no gene assigned.
- L-Glutamine [cytosol] + L-Methionine [extracellular space] + Sodium [extracellular space] → L-Glutamine [extracellular space] + L-Methionine [cytosol] + Sodium [cytosol]. Y+LAT2 Utilized transport, no gene assigned.
- L-Glutamine [extracellular space] + L-Leucine [cytosol] + Sodium [extracellular space] → L-Glutamine [cytosol] + L-Leucine [extracellular space] + Sodium [cytosol]. Y+LAT2 Utilized transport, no gene assigned.
- L-Glutamine [cytosol] + Sodium [extracellular space] + L-Phenylalanine [extracellular space] → L-Glutamine [extracellular space] + Sodium [cytosol] + L-Phenylalanine [cytosol]. Y+LAT2 Utilized transport, no gene assigned.
- L-Glutamine [extracellular space] + Sodium [extracellular space] + L-Proline [cytosol] → L-Glutamine [cytosol] + Sodium [cytosol] + L-Proline [extracellular space]. Y+LAT2 Utilized transport, no gene assigned.
- L-Glutamine [cytosol] + Sodium [extracellular space] + L-Proline [extracellular space] → L-Glutamine [extracellular space] + Sodium [cytosol] + L-Proline [cytosol]. Y+LAT2 Utilized transport, no gene assigned.
- L-Glutamine [extracellular space] + Sodium [extracellular space] + L-Valine [cytosol] → L-Glutamine [cytosol] + Sodium [cytosol] + L-Valine [extracellular space]. Y+LAT2 Utilized transport, no gene assigned.
- L-Glutamine [cytosol] + Sodium [extracellular space] + L-Valine [extracellular space] → L-Glutamine [extracellular space] + Sodium [cytosol] + L-Valine [cytosol]. Y+LAT2 Utilized transport, no gene assigned.
- L-Glutamine [extracellular space] + L-Homoserine [cytosol] + Sodium [extracellular space] → L-Glutamine [cytosol] + L-Homoserine [extracellular space] + Sodium [cytosol]. Y+LAT2 Utilized transport, no gene assigned.
- L-Glutamine [cytosol] + L-Homoserine [extracellular space] + Sodium [extracellular space] → L-Glutamine [extracellular space] + L-Homoserine [cytosol] + Sodium [cytosol]. Y+LAT2 Utilized transport, no gene assigned.
- L-Glutamine [extracellular space] + L-Lysine [cytosol] + Sodium [extracellular space] → L-Glutamine [cytosol] + L-Lysine [extracellular space] + Sodium [cytosol]. Y+LAT2 Utilized transport, no gene assigned.
- L-Glutamine [cytosol] + L-Isoleucine [extracellular space] + Sodium [extracellular space] → L-Glutamine [extracellular space] + L-Isoleucine [cytosol] + Sodium [cytosol]. Y+LAT2 Utilized transport, no gene assigned.
- L-Glutamine [extracellular space] + Sodium [extracellular space] + Ornithine [cytosol] → L-Glutamine [cytosol] + Sodium [cytosol] + Ornithine [extracellular space]. Y+LAT2 Utilized transport, no gene assigned.
- L-Glutamine [cytosol] + Ornithine [extracellular space] → L-Glutamine [extracellular space] + Ornithine [cytosol]. Amino Acid-Polyamine-Organocation (APC) TCDB:2.A.3.8.15, no gene assigned.
- L-Glutamine [extracellular space] + L-Histidine [cytosol] + Sodium [extracellular space] → L-Glutamine [cytosol] + L-Histidine [extracellular space] + Sodium [cytosol]. Y+LAT2 Utilized transport, no gene assigned.
- L-Citrulline [extracellular space] + L-Glutamine [cytosol] → L-Citrulline [cytosol] + L-Glutamine [extracellular space]. Amino Acid-Polyamine-Organocation (APC) TCDB:2.A.3.8.15, no gene assigned.
- L-Citrulline [cytosol] + Ornithine [extracellular space] ⇌ L-Citrulline [extracellular space] + Ornithine [cytosol]. Amino Acid-Polyamine-Organocation (APC) TCDB:2.A.3.8.15, no gene assigned.

Subsystem: Transport, extracellular